Miscellaneous in Escherichia coli BCE030 MS 09
Subsystem of AGORA2 Escherichia coli BCE030 MS 09, a genome-scale metabolic model of Escherichia coli BCE030 MS 09, version 2.01. It holds 16 reactions and 27 genes.

1. ADP:alpha-D-aldose-1-phosphate adenylyltransferase (AAPAT)
   ADP + beta-L-Aldose 1-phosphate ⇌ ADP-aldose + phosphate  (cytosol)
   Genes: WP_001090386.1

2. Amide hydrolase (AMDH)
   Amide + H2O ⇌ R total + Ammonium  (cytosol)
   Genes: ECBCE030MS09_RS04060 or WP_001298964.1

3. cyclic 2,3-diphosphoglycerate synthase (CSDPGS)
   2,3-bisphosphonato-D-glycerate(5-) + ATP + H+ ⇌ ADP + Cyclic 2,3-bisphospho-D-glycerate + phosphate  (cytosol)
   Genes: WP_001219242.1 or ECBCE030MS09_RS10410

4. D-Glyceraldehyde 3-phosphate phosphatase (GLYALDPP)
   L-arginine + Glyceraldehyde 3-phosphate ⇌ H+ + L-N2-(2-Carboxyethyl)arginine + phosphate  (cytosol)
   Genes: WP_000357259.1 or ECBCE030MS09_RS08020

5. Carboxylic Acid Dissociation (H2CO3D), EC 4.2.1.1
   CO2 + H2O ⇌ H+ + Bicarbonate  (cytosol)
   Genes: WP_000651599.1 or WP_000658652.1 or ECBCE030MS09_RS22270 or ECBCE030MS09_RS23255
   MetaNetX MNXR2856

6. Peptidylproline Cis-Trans-Isomerase (HMR_9492), EC 5.2.1.8
   Peptidylproline-(Omega=0) ⇌ Peptidylproline-(Omega=180)  (cytosol)
   Genes: WP_000861334.1
   Rhea 16240; KEGG R04273

7. S-Adenosyl-L-Methionine:tRNA Guanine N7-Methyltransferase; (HMR_9520), EC 2.1.1.33
   tRNA-Containing-N7-Methylguanine + S-Adenosyl-L-homocysteine + H+ ⇌ tRNA-Guanine + S-Adenosyl-L-methionine  (cytosol)
   Genes: WP_001395233.1
   Rhea 42711; KEGG R00600

8. S-Adenosyl-L-Methionine:2- (3-Carboxy-3-Aminopropyl)-L-Histidine Methyltransferase (HMR_9549), EC 2.1.1.98
   Peptide-2-[3-Carboxy-3-(Methylammonio)Propyl]-L-Histidine + S-Adenosyl-L-homocysteine + H+ ⇌ Peptide-2-(3-Carboxy-3-Aminopropyl)-L-Histidine + S-Adenosyl-L-methionine  (cytosol)
   Genes: WP_000068706.1
   Rhea 36422; KEGG R04481

9. Aminoacyl-tRNA Aminoacylhydrolase (HMR_9522), EC 3.1.1.29
   N-Substituted-Aminoacyl-tRNA + H2O → N-Substituted-Amino-Acid + tRNA  (cytosol)
   Genes: ECBCE030MS09_RS04715
   Rhea 54451; KEGG R04238

10. alcohol:NAD+ oxidoreductase (OHNADOR)
   2-Hydroxymethylnaphthalene + NAD+ ⇌ 2-Naphthaldehyde + H+ + NADH  (cytosol)
   Genes: ECBCE030MS09_RS05915 or ECBCE030MS09_RS17710 or ECBCE030MS09_RS02580 or WP_000737356.1 or ECBCE030MS09_RS06365 or WP_001058802.1

11. alcohol:NAD+ oxidoreductase (OHOR)
   1-Hydroxymethylnaphthalene + NAD+ ⇌ 1-Naphthaldehyde + H+ + NADH  (cytosol)
   Genes: ECBCE030MS09_RS05915 or ECBCE030MS09_RS02580 or ECBCE030MS09_RS17710 or WP_001058802.1 or ECBCE030MS09_RS06365 or WP_000737356.1

12. NAD+:peptide-diphthamide N-(ADP-D-ribosyl)transferase (PDT)
   NAD+ + Peptide diphthamide ⇌ H+ + Nicotinamide + Peptide N-(ADP-D-ribosyl)diphthamide  (cytosol)
   Genes: WP_001395380.1 or ECBCE030MS09_RS01830

13. primary_alcohol:NAD+ oxidoreductase (POHNADOR)
   Primary alcohol + NAD+ ⇌ Aldehyde + H+ + NADH  (cytosol)
   Genes: ECBCE030MS09_RS17710 or ECBCE030MS09_RS02580 or ECBCE030MS09_RS05915 or ECBCE030MS09_RS06365 or WP_000737356.1 or WP_001058802.1

14. [Acetyl-CoA carboxylase] phosphate phosphohydrolase (PPH)
   [Acetyl-CoA carboxylase] phosphate + H2O ⇌ [Acetyl-CoA carboxylase] + H+ + phosphate  (cytosol)
   Genes: WP_000057874.1 or WP_000482901.1

15. Peroxidase (Multiple Substrates) (PRDX), EC 1.11.1.21, 1.11.1.6, 1.11.1.7
   Hydrogen peroxide + methanol → formaldehyde + 2 H2O  (cytosol)
   Genes: (ECBCE030MS09_RS04135 or ECBCE030MS09_RS15510) or ECBCE030MS09_RS04135
   Rhea 30694; KEGG R00602; MetaNetX MNXR103159

16. Secondary_alcohol:NAD+ oxidoreductase (SOHOR)
   Secondary alcohol + NAD+ ⇌ H+ + Ketone + NADH  (cytosol)
   Genes: ECBCE030MS09_RS05915 or ECBCE030MS09_RS17710 or ECBCE030MS09_RS02580 or WP_000737356.1 or ECBCE030MS09_RS06365 or WP_001058802.1